# Ribosome biogenesis in eukaryotes - Escherichia coli B C3029
KEGG pathway ecob03008
Organism: Escherichia coli B C3029 (Prokaryotes > Bacteria > Enterobacteria > Escherichia)
Projected from a reference pathway through KEGG orthologs, so not all of it need apply to this organism.
Class: Genetic Information Processing > Translation

Genes:
  rnc (C3029_16945): ribonuclease III [K03685; EC 3.1.26.3]
  C3029_02500: oligoribonuclease [K13288; EC 3.1.-.-]
